One subsystem of AGORA2 Bacillus cereus VD048, a genome-scale metabolic model of Bacillus cereus VD048, version 2.01: 29 reactions and 42 genes.

reaction | equation | compartment | EC | gene rule | PMID
4-amino-4-deoxychorismate synthase | chorismate + L-glutamine -> 4-amino-4-deoxychorismate + L-glutamate | cytosol | 2.6.1.85 | 1053226.3.4235_21.peg or 1053226.3.4236_22.peg | -
4-aminobenzoate synthase | 4-amino-4-deoxychorismate -> 4-Aminobenzoate + proton + Pyruvate | cytosol | 4.1.3.38 | 1053226.3.4234.peg | -
dihydropteroate synthase | 2-Amino-4-hydroxy-6-hydroxymethyl-7,8-dihydropteridine + 4-Aminobenzoate -> Dihydropteroate + Water | cytosol | 2.5.1.15 | (WP_002091558.1 or IIG_RS20500) or (WP_002166073.1 or WP_002013437.1) | -
dihydrofolate synthase | ATP + Dihydropteroate + L-glutamate -> ADP + 7,8-Dihydrofolate + proton + hydrogenphosphate | cytosol | 6.3.2.12 | 1053226.3.421_11_19.peg | -
dihydrofolate reductase | 7,8-Dihydrofolate + Nicotinamide adenine dinucleotide phosphate <-> Folate + Nicotinamide adenine dinucleotide phosphate - reduced | cytosol | 1.5.1.3 | WP_002012617.1 or IIG_RS13395 or IIG_RS27880 | -
Dihydrofolate Reductase | 7,8-Dihydrofolate + proton + Nicotinamide adenine dinucleotide phosphate - reduced <-> Nicotinamide adenine dinucleotide phosphate + 5,6,7,8-Tetrahydrofolate | cytosol | 1.5.1.3 | 1053226.3.2748_12.peg or 1053226.3.4233_16.peg or 1053226.3.5752_12.peg | -
5-Formyltetrahydrofolate:L-glutamate N-formiminotransferase | 5-formyltetrahydrofolate(2-) + L-glutamate <-> proton + N-Formyl-L-glutamate + 5,6,7,8-Tetrahydrofolate | cytosol | - | WP_002014498.1 or IIG_RS05085 | -
TetrahydrofolateL-glutamate gamma-ligase (ADP-forming) | ATP + L-glutamate + 5,6,7,8-Tetrahydrofolate -> ADP + proton + hydrogenphosphate + Tetrahydrofolyl-[Glu](2) | cytosol | 6.3.2.17 | 1053226.3.421_11_19.peg | -
Formate-Tetrahydrofolate Ligase | ATP + Formate + 5,6,7,8-Tetrahydrofolate -> 10-Formyltetrahydrofolate + ADP + hydrogenphosphate | cytosol | 6.3.2.17 | WP_002031556.1 or IIG_RS13740 | -
Folylpolyglutamate Synthetase (10Fthf) | 10-Formyltetrahydrofolate + ATP + 4 L-glutamate -> 10-formyltetrahydrofolate-[Glu](5) + ADP + 3 Water + proton + hydrogenphosphate | cytosol | 6.3.2.17 | IIG_RS02185 and IIG_RS02185 | -
Methenyltetrahydrofolate Cyclohydrolase | Water + 5,10-Methenyltetrahydrofolate <-> 10-Formyltetrahydrofolate + proton | cytosol | 3.5.4.9 | (IIG_RS13740 or WP_002031556.1) or (IIG_RS03520 and IIG_RS03520) | -
Glutamate formiminotransferase (EC 2.1.2.5) @ Glutamate formyltransferase | 5-Formiminotetrahydrofolate + L-glutamate <-> N-Formimidoyl-L-glutamate + proton + 5,6,7,8-Tetrahydrofolate | cytosol | 2.1.2.5 | IIG_RS05085 or WP_002014498.1 | -
Glycine Cleavage System | Glycine + Nicotinamide adenine dinucleotide + 5,6,7,8-Tetrahydrofolate -> Carbon dioxide + 5,10-Methylenetetrahydrofolate + Nicotinamide adenine dinucleotide - reduced + Ammonium | cytosol | 2.1.2.10 | IIG_RS27170 or WP_002167055.1 | -
methylenetetrahydrofolate reductase NADPH2 | 5-Methyltetrahydrofolate + Nicotinamide adenine dinucleotide phosphate <-> 2 proton + 5,10-Methylenetetrahydrofolate + Nicotinamide adenine dinucleotide phosphate - reduced | cytosol | 1.5.1.20 | IIG_RS03155 | -
Methylenetetrahydrofolate Dehydrogenase (NADP) | 5,10-Methylenetetrahydrofolate + Nicotinamide adenine dinucleotide phosphate <-> 5,10-Methenyltetrahydrofolate + Nicotinamide adenine dinucleotide phosphate - reduced | cytosol | 1.5.1.5 | IIG_RS03520 and IIG_RS03520 | -
aminomethyltransferase | 5-formyltetrahydrofolate(2-) + proton <-> Water + 5,10-Methenyltetrahydrofolate | cytosol | - | WP_002167055.1 or IIG_RS27170 | -
rxn03005 | N2-Formyl-N1-(5-phospho-D-ribosyl)glycinamide + 2 proton + 5,6,7,8-Tetrahydrofolate <-> N1-(5-Phospho-D-ribosyl)glycinamide + Water + 5,10-Methenyltetrahydrofolate | cytosol | - | IIG_RS27170 or WP_002167055.1 | -
dihydropteroate synthase | 2-Amino-4-hydroxy-6-hydroxymethyl-7,8-dihydropteridine diphosphate + 4-Aminobenzoate -> Dihydropteroate + Diphosphate | cytosol | 2.5.1.15 | 1053226.3.4233_16.peg | -
alkaline phosphatase (Dihydroneopterin) | 7,8-dihydroneopterin 3-triphosphate(4-) + 3 Water -> Dihydroneopterin + 2 proton + 3 hydrogenphosphate | cytosol | 3.1.3.1 | WP_002015232.1 or WP_002143668.1 or WP_002010251.1 or WP_002013970.1 or WP_002166301.1 or WP_002165282.1 or WP_002166332.1 or IIG_RS08060 or IIG_RS02730 or WP_002015786.1 | -
dihydroneopterin aldolase | Dihydroneopterin -> 2-Amino-4-hydroxy-6-hydroxymethyl-7,8-dihydropteridine + glycolaldehyde | cytosol | 4.1.2.25 | 1053226.3.4232_7.peg | -
2-amino-4-hydroxy-6-hydroxymethyldihydropteridine diphosphokinase | 2-Amino-4-hydroxy-6-hydroxymethyl-7,8-dihydropteridine + ATP -> 2-Amino-4-hydroxy-6-hydroxymethyl-7,8-dihydropteridine diphosphate + AMP + proton | cytosol | 2.7.6.3 | 1053226.3.4231.peg | -
Meso-diaminopimelate D-dehydrogenase | meso-2,6-Diaminoheptanedioate + Water + Nicotinamide adenine dinucleotide phosphate <-> proton + L-2-Amino-6-oxopimelate + Nicotinamide adenine dinucleotide phosphate - reduced + Ammonium | cytosol | 1.4.1.16 | 1053226.3.3482.peg | -
Dihydroneopterin triphosphate pyrophosphatase | 7,8-dihydroneopterin 3-triphosphate(4-) + Water -> Dihydroneopterin monophosphate + proton + Diphosphate | cytosol | 3.6.1.- | - | -
Dihydroneopterin monophosphate dephosphorylase | Dihydroneopterin monophosphate + Water -> Dihydroneopterin + hydrogenphosphate | cytosol | 3.6.1.- | - | -
5-Formethyltetrahydrofolate Cyclo-Ligase | 5-formyltetrahydrofolate(2-) + ATP -> ADP + 5,10-Methenyltetrahydrofolate + hydrogenphosphate | cytosol | 6.3.3.2 | IIG_RS03105 or WP_002015096.1 or WP_002015142.1 | -
GTP 7, 8-8, 9-Dihydrolase | GTP + Water -> Formamidopyrimidine nucleoside triphosphate | cytosol | 3.5.4.16 | IIG_RS16415 or (WP_002013551.1 or IIG_RS09505) | -
Formamidopyrimidine Nucleoside Triphosphate 7, 8-8, 9-Dihydrolase | Formamidopyrimidine nucleoside triphosphate + Water -> 2,5-Diaminopyrimidine nucleoside triphosphate + Formate + proton | cytosol | 3.5.4.16 | IIG_RS16415 or (WP_002013551.1 or IIG_RS09505) | -
GTP 7, 8-8, 9-Dihydrolase | 2,5-Diaminopyrimidine nucleoside triphosphate -> 2,5-Diamino-6-(5-triphosphoryl-3,4-trihydroxy-2-oxopentyl)- amino-4-oxopyrimidine | cytosol | 3.5.4.16 | IIG_RS16415 or (WP_002013551.1 or IIG_RS09505) | -
2-Amino-4-Hydroxy-6- (Erythro-1, 2, 3-Trihydroxypropyl) Dihydropteridine Triphosphate 7, 8-8, 9-Dihydrolase | 7,8-dihydroneopterin 3-triphosphate(4-) + Water -> 2,5-Diamino-6-(5-triphosphoryl-3,4-trihydroxy-2-oxopentyl)- amino-4-oxopyrimidine | cytosol | 3.5.4.16 | IIG_RS16415 or (IIG_RS09505 or WP_002013551.1) | -

Genes: WP_002014498.1, IIG_RS05085, 1053226.3.4234.peg, 1053226.3.4235_21.peg, 1053226.3.4236_22.peg, WP_002015232.1, WP_002143668.1, WP_002010251.1, WP_002013970.1, WP_002166301.1, WP_002165282.1, WP_002166332.1, IIG_RS08060, IIG_RS02730, WP_002015786.1, 1053226.3.3482.peg, WP_002012617.1, IIG_RS13395, IIG_RS27880, 1053226.3.2748_12.peg, 1053226.3.4233_16.peg, 1053226.3.5752_12.peg, 1053226.3.421_11_19.peg, 1053226.3.4232_7.peg, WP_002091558.1, IIG_RS20500, WP_002166073.1, WP_002013437.1, WP_002167055.1, IIG_RS27170, IIG_RS02185, IIG_RS03105, WP_002015096.1, WP_002015142.1, WP_002031556.1, IIG_RS13740, 1053226.3.4231.peg, IIG_RS03155, IIG_RS03520, IIG_RS16415, WP_002013551.1, IIG_RS09505

Subsystem: Folate metabolism